AGORA 1.03 Streptococcus gallolyticus subsp. gallolyticus ATCC 43143: Biotin metabolism
Organism: Streptococcus gallolyticus subsp. gallolyticus ATCC 43143
4 reactions and 5 genes.

1. biotin-[acetyl-CoA-carboxylase] ligase, irreversible (BACCLi)
   Biotinyl-5-AMP + Diphosphate → ATP + Biotin + H+  (cytosol)
   Genes: g.3836.peg.2276

2. biotin-carboxyl-carrier-protein:carbon-dioxide ligase (ADP-forming) (BTNCLi)
   Holocarboxylase (biotin covalent bound to Lys residue of apoC) + ATP + Bicarbonate → ADP + Carboxybiotin-carboxyl-carrier protein + H+ + phosphate  (cytosol)
   Genes: g.3836.peg.2276 and g.3836.peg.1478 and g.3836.peg.2276 and g.3836.peg.1055

3. dethiobiotin synthase (DBTS), EC 6.3.3.3
   ATP + CO2 + 7,8-Diaminononanoate → ADP + Dethiobiotin + 3 H+ + phosphate  (cytosol)
   Genes: 981539.3.peg.1904

4. Biotin synthase (BTS4), EC 2.8.1.6
   S-Adenosyl-L-methionine + Dethiobiotin + Sulfur → Biotin + 5-Deoxyadenosine + H+ + L-methionine  (cytosol)
   Genes: 981539.3.peg.1905